One subsystem of Thermotoga maritima MSB8_GCF_000008545.1.seed (wupeng1998/PEAR), a genome-scale metabolic model of Thermotoga maritima MSB8: 4 reactions and 5 genes.
The model file names no subsystems; reactions are grouped by the subsystem or pathway that their identifiers have in BiGG, VMH, KEGG or MetaCyc, so a group may be only a fragment of its pathway.

1. myo-Inositol:NAD+ 2-oxidoreductase, EC 1.1.1.18
   NAD + L-Inositol <=> NADH + H+ + 2-Inosose  (cytosol)
   Genes: WP_008192388.1 or WP_004083264.1

2. dTTP:alpha-D-glucose-1-phosphate thymidylyltransferase, EC 2.7.7.24
   Glucose-1-phosphate + TTP => PPi + dTDPglucose  (cytosol)
   Genes: WP_004080744.1

3. ATP:D-glucose 6-phosphotransferase, EC 2.7.1.1, 2.7.1.2
   ATP + D-Glucose => ADP + H+ + D-glucose-6-phosphate  (cytosol)
   Genes: WP_004081773.1

4. 1D-myo-inositol-3-phosphate lyase (isomerizing), EC 5.5.1.4
   D-glucose-6-phosphate <=> Inositol 3-phosphate  (cytosol)
   Genes: WP_004081662.1

Genes: WP_008192388.1, WP_004083264.1, WP_004080744.1, WP_004081662.1, WP_004081773.1

Subsystem: Streptomycin biosynthesis